Vitamin B12 metabolism in an organism or community that the file does not name
Subsystem of Tepidimicrobiaceae_MAG_08_testmultiplegenomes (TheMEMOLab/SalmonMicrobialGenomeAtlas_SMGA), a genome-scale metabolic model of an organism or community that the file does not name. It holds 12 reactions and 6 genes.

reaction | equation | compartment | EC | gene rule | PMID
CBIAT: Cobinamide adenyltransferase | ATP + Cobinamide + H+ ⇌ Adenosyl cobinamide + triphosphate(5-) | cytosol | 2.5.1.17 | Tepidimicrobiaceae_MAG_08__testmultiplegenomes.RAST.CDS.508 or Tepidimicrobiaceae_MAG_08__testmultiplegenomes.RAST.CDS.1765 | -
ADOCBIK: Adenosyl cobinamide kinase | Adenosyl cobinamide + ATP → Adenosyl cobinamide phosphate + ADP + H+ | cytosol | 2.7.1.156 | Tepidimicrobiaceae_MAG_08__testmultiplegenomes.RAST.CDS.1461 | -
ACBIPGT: Adenosyl cobinamide phosphate guanyltransferase | Adenosyl cobinamide phosphate + GTP + H+ → Adenosine-GDP-cobinamide + Diphosphate | cytosol | 2.7.7.62 | Tepidimicrobiaceae_MAG_08__testmultiplegenomes.RAST.CDS.1461 | -
ADOCBLS: Adenosylcobalamin 5-phosphate synthase | Adenosine-GDP-cobinamide + N1-(alpha-D-ribosyl)-5,6-dimethylbenzimidazole → Adenosylcobalamin + GMP + H+ | cytosol | 2.7.8.26 | Tepidimicrobiaceae_MAG_08__testmultiplegenomes.RAST.CDS.1462 | -
CBLAT: cob(I)alamin adenosyltransferase | ATP + Cob(I)alamin + H+ ⇌ Adenosylcobalamin + triphosphate(5-) | cytosol | 2.5.1.17 | Tepidimicrobiaceae_MAG_08__testmultiplegenomes.RAST.CDS.508 or Tepidimicrobiaceae_MAG_08__testmultiplegenomes.RAST.CDS.1765 | -
ADOCBIK2: Adenosyl cobinamide kinase (GTP) | Adenosyl cobinamide + GTP → Adenosyl cobinamide phosphate + GDP + H+ | cytosol | - | Tepidimicrobiaceae_MAG_08__testmultiplegenomes.RAST.CDS.1461 | -
CYRDAAT: cob(I)yrinic acid a,c-diamide adenosyltransferase | ATP + Cob(I)yrinate a,c diamide + H+ → Adenosyl cobyrinate diamide + triphosphate(5-) | cytosol | 2.5.1.17 | Tepidimicrobiaceae_MAG_08__testmultiplegenomes.RAST.CDS.508 or Tepidimicrobiaceae_MAG_08__testmultiplegenomes.RAST.CDS.1765 | -
ADCYRS: adenosylcobyric acid synthase (glutamine-hydrolysing) | Adenosyl cobyrinate diamide + 4 ATP + 4 L-glutamine + 4 H2O → adenosyl-cobyric acid + 4 ADP + 4 L-glutamate + 4 H+ + 4 phosphate | cytosol | 6.3.5.10 | Tepidimicrobiaceae_MAG_08__testmultiplegenomes.RAST.CDS.1464 or Tepidimicrobiaceae_MAG_08__testmultiplegenomes.RAST.CDS.150 | -
RZ5PP: alpha-ribazole 5-phosphate phosphatase | N1-(5-Phospho-alpha-D-ribosyl)-5,6-dimethylbenzimidazole + H2O → phosphate + N1-(alpha-D-ribosyl)-5,6-dimethylbenzimidazole | cytosol | 3.1.3.73 | - | -
UPP3MT: uroporphyrinogen methyltransferase | 2 S-Adenosyl-L-methionine + Uroporphyrinogen III → 2 S-Adenosyl-L-homocysteine + dihydrosirohydrochlorin + H+ | cytosol | 2.1.1.107 | - | -
SHCHD2: sirohydrochlorin dehydrogenase (NAD) | dihydrosirohydrochlorin + NAD+ → H+ + NADH + sirohydrochlorin | cytosol | 1.3.1.76 | - | -
SHCHF: sirohydrochlorin ferrochelatase | Fe2+ + sirohydrochlorin → 3 H+ + Siroheme | cytosol | 4.99.1.4 | - | -